Lysine metabolism in an organism or community that the file does not name
Subsystem of SRR9220704.asm1 (Gibbons-Lab/2021_microbiome_course_data), a genome-scale metabolic model of an organism or community that the file does not name. It holds 11 reactions and 11 genes.
The model file names no subsystems; reactions are grouped by the subsystem or pathway that their identifiers have in BiGG, VMH, KEGG or MetaCyc, so a group may be only a fragment of its pathway.

- 5-Aminopentanoate + 2-Oxoglutarate <=> L-Glutamate + 5-Oxopentanoate in the cytosol. 5-aminopentanoate:2-oxoglutarate aminotransferase (EC 2.6.1.48), encoded by k141_86_5.
- H2O + NAD+ + 5-Oxopentanoate <=> Glutarate + 2 H+ + NADH in the cytosol. Glutarate-semialdehyde:NAD+ oxidoreductase (EC 1.2.1.20), encoded by k141_86_4 or k141_98_16.
- ATP + CoA + Glutarate => ADP + Glutaryl-CoA mitochondria + Phosphate in the cytosol. Glutaryl-CoA synthetase (EC 6.2.1.6), encoded by k141_203_158.
- S-Glutaryldihydrolipoamide + CoA <=> Dihydrolipoamide + Glutaryl-CoA mitochondria in the cytosol. Glutaryl CoAdihydrolipoamide S succinyltransferase (EC 2.3.1.61), encoded by k141_203_160 or k141_203_161.
- FAD + Glutaryl-CoA mitochondria + H+ => Crotonoyl-CoA + CO2 + FADH2 in the cytosol. Glutaryl-CoA dehydrogenase (citosol) (EC 1.3.8.6, 1.3.99.7), encoded by k141_261_80.
- 2-Oxoglutarate + Glutarate + O2 => (S)-2-Hydroxyglutarate + CO2 + Succinate in the cytosol. Glutarate hydroxylase, encoded by k141_86_2.
- L-Lysine <=> D-Lysine in the cytosol. Lysine racemase (EC 5.1.1.5, 5.1.1.9), encoded by k141_95_20.
- FAD + H2O + D-Lysine => 6-Amino-2-oxohexanoate + FADH2 + Ammonium in the cytosol. D Amino acid dehydrogenase, encoded by k141_18_21.
- 2-Oxoglutarate + D-Lysine <=> 6-Amino-2-oxohexanoate + D-Glutamate in the cytosol. D Lysine2 oxoglutarate aminotransferase, encoded by k141_95_19.
- D-Lysine + Pyruvate <=> 6-Amino-2-oxohexanoate + D-Alanine in the cytosol. D Lysinepyruvate aminotransferase, encoded by k141_95_19.
- 2 Oxoadipate + H+ + Lipoamide => S-Glutaryldihydrolipoamide + CO2 in the cytosol. 2 Oxoadipatelipoamde 2 oxidoreductase decarboxylating and acceptor succinylating (EC 1.2.4.2), encoded by k141_203_160.